One carbon pool by folate in Erwinia billingiae Eb661
Subsystem of KBase model GCF_000196615.1, a genome-scale metabolic model of Erwinia billingiae Eb661. It holds 7 reactions and 4 genes.
The model file names no subsystems; reactions are grouped by the subsystem or pathway that their identifiers have in BiGG, VMH, KEGG or MetaCyc, so a group may be only a fragment of its pathway.

1. 5-methyltetrahydrofolate:NADP+ oxidoreductase, EC 1.5.1.20
   NADP + 5-Methyltetrahydrofolate <-> NADPH + H+ + 5-10-Methylenetetrahydrofolate  (cytosol)
   Genes: metF [EBC_RS02215]
   KEGG R01224

2. 5,10-methylenetetrahydrofolate:NADP+ oxidoreductase, EC 1.5.1.5
   NADP + 5-10-Methylenetetrahydrofolate <-> NADPH + 5-10-Methenyltetrahydrofolate  (cytosol)
   Genes: folD [EBC_RS07315]
   KEGG R01220

3. 5,10-Methenyltetrahydrofolate 5-hydrolase(decyclizing), EC 3.5.4.9
   H2O + 5-10-Methenyltetrahydrofolate <-> H+ + 10-Formyltetrahydrofolate  (cytosol)
   Genes: folD [EBC_RS07315]
   KEGG R01655

4. 5-methyltetrahydrofolate:NAD+ oxidoreductase, EC 1.5.1.20
   NAD + 5-Methyltetrahydrofolate <-> NADH + H+ + 5-10-Methylenetetrahydrofolate  (cytosol)
   Genes: metF [EBC_RS02215]
   KEGG R07168

5. 5-Formyltetrahydrofolate cyclo-ligase (ADP-forming), EC 6.3.3.2
   ATP + 5-Formyltetrahydrofolate -> ADP + Phosphate + 5-10-Methenyltetrahydrofolate  (cytosol)
   Genes: EBC_RS19965
   KEGG R02301

6. 5,6,7,8-Tetrahydrofolate:NADP+ oxidoreductase, EC 1.5.1.3
   NADP + Tetrahydrofolate <-> NADPH + H+ + Dihydrofolate  (cytosol)
   Genes: folA [EBC_RS05070]
   KEGG R00939

7. Dihydrofolate:NADP+ oxidoreductase, EC 1.5.1.3
   NADP + Dihydrofolate <-> NADPH + H+ + Folate  (cytosol)
   Genes: folA [EBC_RS05070]
   KEGG R02236